AGORA2 Streptococcus pneumoniae GA58581: Heme synthesis
Organism: Streptococcus pneumoniae GA58581
7 reactions and 2 genes.

1. Ferrochelatase, Cytosol (FCLTc)
   Fe2+ + Protoporphyrin → 2 proton + Protoheme  (cytosol)
   Genes: CN59_RS06570

2. glutamate-1-semialdehyde aminotransferase (G1SAT), EC 5.4.3.8
   L-Glutamate 1-semialdehyde ⇌ 5-Amino-4-oxopentanoate  (cytosol)

3. Porphobilinogen Synthase (PPBNGS), EC 4.2.1.24
   2 5-Amino-4-oxopentanoate → 2 Water + proton + Porphobilinogen  (cytosol)

4. Hydroxymethylbilane Synthase (HMBS), EC 2.5.1.61, 4.3.1.8
   Water + 4 Porphobilinogen → Hydroxymethylbilane + 4 Ammonium  (cytosol)

5. Uroporphyrinogen-Iii Synthase (UPP3S), EC 4.2.1.75
   Hydroxymethylbilane → Water + Uroporphyrinogen III  (cytosol)

6. Uroporphyrinogen Decarboxylase (Uroporphyrinogen Iii) (UPPDC1), EC 4.1.1.37
   4 proton + Uroporphyrinogen III → 4 Carbon dioxide + Coproporphyrinogen III  (cytosol)

7. Coproporphyrinogen Oxidase (O2 Required) (CPPPGO), EC 1.3.3.3
   Coproporphyrinogen III + 2 proton + O2 → 2 Carbon dioxide + 2 Water + Protoporphyrinogen IX  (cytosol)
   Genes: CN59_RS07755

Genes: CN59_RS07755, CN59_RS06570